A KEGG organism pathway
Organism: Pseudomonas sp. Os17 (Prokaryotes > Bacteria > other Gammaproteobacteria > Pseudomonas)
Projected from a reference pathway through KEGG orthologs, so not all of it need apply to this organism.

[Reaction sequence 1 (genes listed for only part of it)]
1) D-Glyceraldehyde 3-phosphate + Pyruvate <=> 1-Deoxy-D-xylulose 5-phosphate. Pyruvate + D-Glyceraldehyde 3-phosphate <=> 1-Deoxy-D-xylulose 5-phosphate + CO2 (R05636, EC 2.2.1.7). Catalysed by 1-deoxy-D-xylulose-5-phosphate synthase: POS17_5457.
2) 1-Deoxy-D-xylulose 5-phosphate => 2-C-Methyl-D-erythritol 4-phosphate. 2-C-Methyl-D-erythritol 4-phosphate + NADP+ <=> 1-Deoxy-D-xylulose 5-phosphate + NADPH + H+ (R05688, EC 1.1.1.267). Catalysed by 1-deoxy-D-xylulose-5-phosphate reductoisomerase: dxr (POS17_1186).
3) 2-C-Methyl-D-erythritol 4-phosphate => 4-(Cytidine 5'-diphospho)-2-C-methyl-D-erythritol. 2-C-Methyl-D-erythritol 4-phosphate + CTP <=> 4-(Cytidine 5'-diphospho)-2-C-methyl-D-erythritol + Diphosphate (R05633, EC 2.7.7.60). Catalysed by 2-C-methyl-D-erythritol 4-phosphate cytidylyltransferase: ispD (POS17_1203).
4) 4-(Cytidine 5'-diphospho)-2-C-methyl-D-erythritol => 2-Phospho-4-(cytidine 5'-diphospho)-2-C-methyl-D-erythritol. 4-(Cytidine 5'-diphospho)-2-C-methyl-D-erythritol + ATP <=> 2-Phospho-4-(cytidine 5'-diphospho)-2-C-methyl-D-erythritol + ADP (R05634, EC 2.7.1.148). Catalysed by 4-diphosphocytidyl-2-C-methyl-D-erythritol kinase: ipk (POS17_5126).
5) 2-Phospho-4-(cytidine 5'-diphospho)-2-C-methyl-D-erythritol => 2-C-Methyl-D-erythritol 2,4-cyclodiphosphate. 2-Phospho-4-(cytidine 5'-diphospho)-2-C-methyl-D-erythritol <=> 2-C-Methyl-D-erythritol 2,4-cyclodiphosphate + CMP (R05637, EC 4.6.1.12). Catalysed by 2-C-methyl-D-erythritol 2,4-cyclodiphosphate synthase: ispF (POS17_1207).
6) 2-C-Methyl-D-erythritol 2,4-cyclodiphosphate => 1-Hydroxy-2-methyl-2-butenyl 4-diphosphate. 2-C-Methyl-D-erythritol 2,4-cyclodiphosphate + 2 Reduced ferredoxin <=> 1-Hydroxy-2-methyl-2-butenyl 4-diphosphate + H2O + 2 Oxidized ferredoxin (R08689, EC 1.17.7.1). Catalysed by (E)-4-hydroxy-3-methylbut-2-enyl-diphosphate synthase: ispG (POS17_4933). Alternatively: 1-Hydroxy-2-methyl-2-butenyl 4-diphosphate + H2O + Oxidized flavodoxin <=> 2-C-Methyl-D-erythritol 2,4-cyclodiphosphate + Reduced flavodoxin (R10859, EC 1.17.7.3). Catalysed by (E)-4-hydroxy-3-methylbut-2-enyl-diphosphate synthase: ispG.
7) 1-Hydroxy-2-methyl-2-butenyl 4-diphosphate => Isopentenyl diphosphate. 1-Hydroxy-2-methyl-2-butenyl 4-diphosphate + 2 Reduced ferredoxin + 2 H+ <=> Isopentenyl diphosphate + 2 Oxidized ferredoxin + H2O (R05884, EC 1.17.7.4). Catalysed by 4-hydroxy-3-methylbut-2-en-1-yl diphosphate reductase: ispH (POS17_5281).
8) Isopentenyl diphosphate <=> Dimethylallyl diphosphate. Reaction R01123. No gene is listed for this step.

[Reaction sequence 2]
1) Dimethylallyl diphosphate + Isopentenyl diphosphate => Geranyl diphosphate. Dimethylallyl diphosphate + Isopentenyl diphosphate <=> Diphosphate + Geranyl diphosphate (R01658, EC 2.5.1.1). Catalysed by geranylgeranyl diphosphate synthase, type II: POS17_5456.
2) Geranyl diphosphate + Isopentenyl diphosphate => trans,trans-Farnesyl diphosphate. Geranyl diphosphate + Isopentenyl diphosphate <=> Diphosphate + trans,trans-Farnesyl diphosphate (R02003, EC 2.5.1.10). Catalysed by geranylgeranyl diphosphate synthase, type II: POS17_5456.
3) trans,trans-Farnesyl diphosphate + Isopentenyl diphosphate => Geranylgeranyl diphosphate. trans,trans-Farnesyl diphosphate + Isopentenyl diphosphate <=> Diphosphate + Geranylgeranyl diphosphate (R02061, EC 2.5.1.29). Catalysed by geranylgeranyl diphosphate synthase, type II: POS17_5456.

[Further reactions]
  Acetyl-CoA <=> Acetoacetyl-CoA. 2 Acetyl-CoA <=> CoA + Acetoacetyl-CoA (R00238, EC 2.3.1.9). Catalysed by acetyl-CoA C-acetyltransferase: POS17_3610, POS17_3071, POS17_2305, POS17_2909, POS17_0697, POS17_3796, POS17_1845, POS17_5249.
  trans-Anhydromevalonate 5-phosphate => Isopentenyl phosphate. trans-Anhydromevalonate 5-phosphate <=> Isopentenyl phosphate + CO2 (R12895, EC 4.1.1.126). Catalysed by flavin prenyltransferase: POS17_5424.
  1-Hydroxy-2-methyl-2-butenyl 4-diphosphate => Dimethylallyl diphosphate. Dimethylallyl diphosphate + 2 Oxidized ferredoxin + H2O <=> 1-Hydroxy-2-methyl-2-butenyl 4-diphosphate + 2 Reduced ferredoxin + 2 H+ (R08210, EC 1.17.7.4). Catalysed by 4-hydroxy-3-methylbut-2-en-1-yl diphosphate reductase: ispH.
  trans,trans-Farnesyl diphosphate => di-trans,poly-cis-Undecaprenyl diphosphate. trans,trans-Farnesyl diphosphate + 8 Isopentenyl diphosphate <=> di-trans,poly-cis-Undecaprenyl diphosphate + 8 Diphosphate (R06447, EC 2.5.1.31). Catalysed by undecaprenyl diphosphate synthase: POS17_1184.
  trans,trans-Farnesyl diphosphate => all-trans-Octaprenyl diphosphate. trans,trans-Farnesyl diphosphate + 5 Isopentenyl diphosphate <=> all-trans-Octaprenyl diphosphate + 5 Diphosphate (R09248, EC 2.5.1.90). Catalysed by octaprenyl-diphosphate synthase: POS17_5293.

This pathway is Terpenoid backbone biosynthesis - Pseudomonas sp. Os17.
KEGG pathway psos00900
Class: Metabolism > Metabolism of terpenoids and polyketides
